A KEGG organism pathway
Organism: Lysinibacillus fusiformis (Prokaryotes > Bacteria > Bacilli > Lysinibacillus) (part 6 of 7)
Genes are placed on KEGG's reference pathway by orthology. The organism may not use every step.

[Further reactions]
Dihydrofolate <=> Folate. Dihydrofolate + NADP+ <=> Folate + NADPH + H+ (R02236, EC 1.5.1.3). Catalysed by dihydrofolate reductase: HR49_12970.
L-Methionine <=> Methanethiol. O-Acetyl-L-homoserine + Methanethiol <=> L-Methionine + Acetate (R00651, EC 2.5.1.49). Catalysed by O-acetylhomoserine (thiol)-lyase: HR49_21840.
Thiosulfate <=> Sulfite. Thiosulfate + Cyanide ion <=> Sulfite + Thiocyanate (R01931, EC 2.8.1.1). Catalysed by thiosulfate/3-mercaptopyruvate sulfurtransferase: HR49_15450.
Adenosine <=> Adenine. Adenosine + H2O <=> Adenine + D-Ribose (R01245, EC 3.2.2.1). Catalysed by purine nucleosidase: HR49_12380.
Adenosine <=> Adenine. Adenosine + Orthophosphate <=> Adenine + alpha-D-Ribose 1-phosphate (R01561, EC 2.4.2.1). Catalysed by purine-nucleoside phosphorylase: HR49_12915, HR49_14140; purine-nucleoside/S-methyl-5'-thioadenosine phosphorylase / adenosine deaminase: HR49_16320.
AMP <=> Adenine. AMP + Diphosphate <=> Adenine + 5-Phospho-alpha-D-ribose 1-diphosphate (R00190, EC 2.4.2.7). Catalysed by adenine phosphoribosyltransferase: HR49_07325.
3',5'-Cyclic AMP <=> AMP. 3',5'-Cyclic AMP + H2O <=> AMP (R00191, EC 3.1.4.17). Catalysed by 3',5'-cyclic-nucleotide phosphodiesterase: HR49_07830.
dATP <=> dADP. dATP + Pyruvate <=> dADP + Phosphoenolpyruvate (R01138, EC 2.7.1.40). Catalysed by pyruvate kinase: HR49_06390.
dADP <=> dAMP. ATP + dAMP <=> ADP + dADP (R01547, EC 2.7.4.3). Catalysed by adenylate kinase: HR49_00995.
dAMP <=> Deoxyadenosine. dAMP + H2O <=> Deoxyadenosine + Orthophosphate (R02088, EC 3.1.3.5). Catalysed by 5'-nucleotidase: HR49_05155.
Deoxyadenosine <=> Adenine. Deoxyadenosine + Orthophosphate <=> Adenine + 2-Deoxy-D-ribose 1-phosphate (R02557, EC 2.4.2.1). Catalysed by purine-nucleoside phosphorylase: HR49_12915, HR49_14140.
dAMP <=> Deoxyadenosine. ATP + Deoxyadenosine <=> ADP + dAMP (R02089, EC 2.7.1.76). Catalysed by deoxyadenosine/deoxycytidine kinase: HR49_23710.
Methanesulfonic acid <=> Sulfite. Methanesulfonic acid + Reduced FMN + Oxygen <=> FMN + Sulfite + H2O + Formaldehyde (R10206, EC 1.14.14.34, 1.14.14.5). Catalysed by FMN reductase: HR49_09425, HR49_19775, HR49_21630.
L-Methionine <=> L-Methionine S-oxide. L-Methionine + Thioredoxin disulfide + H2O <=> L-Methionine S-oxide + Thioredoxin (R02025, EC 1.8.4.14). Catalysed by L-methionine (R)-S-oxide reductase: HR49_06255.
Cob(I)yrinate a,c diamide <=> Adenosyl cobyrinate a,c diamide. Cob(I)yrinate a,c diamide + ATP <=> Adenosyl cobyrinate a,c diamide + Triphosphate (R05220, EC 2.5.1.17). Catalysed by cob(I)alamin adenosyltransferase: HR49_02210, HR49_21175; cob(I)alamin adenosyltransferase: HR49_09370.
1-(5'-Phosphoribosyl)-5-amino-4-imidazolecarboxamide <=> 5-Amino-4-imidazolecarboxyamide. 1-(5'-Phosphoribosyl)-5-amino-4-imidazolecarboxamide + Diphosphate <=> 5-Amino-4-imidazolecarboxyamide + 5-Phospho-alpha-D-ribose 1-diphosphate (R04378, EC 2.4.2.7). Catalysed by adenine phosphoribosyltransferase: HR49_07325.
Inosine <=> Hypoxanthine. Inosine + H2O <=> Hypoxanthine + D-Ribose (R01770, EC 3.2.2.1). Catalysed by purine nucleosidase: HR49_12380.
Hypoxanthine <=> Adenine. Adenine + H2O <=> Hypoxanthine + Ammonia (R01244, EC 3.5.4.2). Catalysed by adenine deaminase: HR49_03430, HR49_09715.
Hypoxanthine <=> Deoxyinosine. Deoxyinosine + Orthophosphate <=> Hypoxanthine + 2-Deoxy-D-ribose 1-phosphate (R02748, EC 2.4.2.1). Catalysed by purine-nucleoside phosphorylase: HR49_12915, HR49_14140.
IMP <=> Hypoxanthine. IMP + Diphosphate <=> Hypoxanthine + 5-Phospho-alpha-D-ribose 1-diphosphate (R01132, EC 2.4.2.8). Catalysed by hypoxanthine phosphoribosyltransferase: HR49_23415.
IMP <=> GMP. IMP + Ammonia + NADP+ <=> GMP + NADPH + H+ (R01134, EC 1.7.1.7). Catalysed by GMP reductase: HR49_00490.
Dimethylallyl diphosphate <=> tRNA containing 6-isopentenyladenosine. Dimethylallyl diphosphate + tRNA adenine <=> Diphosphate + tRNA containing 6-isopentenyladenosine (R01122, EC 2.5.1.75). Catalysed by tRNA dimethylallyltransferase: HR49_17935.
3-Methyl-2-oxobutanoic acid <=> L-Valine. L-Valine + H2O + NAD+ <=> 3-Methyl-2-oxobutanoic acid + Ammonia + NADH + H+ (R01434, EC 1.4.1.9). Catalysed by leucine dehydrogenase: HR49_08995.
3-Methyl-2-oxobutanoic acid <=> [Dihydrolipoyllysine-residue (2-methylpropanoyl)transferase] S-(2-methylpropanoyl)dihydrolipoyllysine. 3-Methyl-2-oxobutanoic acid + Enzyme N6-(lipoyl)lysine <=> [Dihydrolipoyllysine-residue (2-methylpropanoyl)transferase] S-(2-methylpropanoyl)dihydrolipoyllysine + CO2 (R01701, EC 1.2.4.4). Catalysed by 2-oxoisovalerate dehydrogenase E1 component subunit alpha: HR49_09005; 2-oxoisovalerate dehydrogenase E1 component subunit beta: HR49_09010.
2-Oxobutanoate <=> 2-(alpha-Hydroxypropyl)thiamine diphosphate. 2-Oxobutanoate + Thiamin diphosphate <=> 2-(alpha-Hydroxypropyl)thiamine diphosphate + CO2 (R10996, EC 1.2.4.4). Catalysed by 2-oxoisovalerate dehydrogenase E1 component subunit alpha: HR49_09005; 2-oxoisovalerate dehydrogenase E1 component subunit beta: HR49_09010.
2-(alpha-Hydroxypropyl)thiamine diphosphate <=> Enzyme N6-(S-propyldihydrolipoyl)lysine. 2-(alpha-Hydroxypropyl)thiamine diphosphate + Enzyme N6-(lipoyl)lysine <=> Enzyme N6-(S-propyldihydrolipoyl)lysine + Thiamin diphosphate (R10997, EC 1.2.4.4). Catalysed by 2-oxoisovalerate dehydrogenase E1 component subunit alpha: HR49_09005; 2-oxoisovalerate dehydrogenase E1 component subunit beta: HR49_09010.
(S)-3-Methyl-2-oxopentanoic acid <=> L-Isoleucine. L-Isoleucine + NAD+ + H2O <=> (S)-3-Methyl-2-oxopentanoic acid + Ammonia + NADH + H+ (R02196, EC 1.4.1.9). Catalysed by leucine dehydrogenase: HR49_08995.
(S)-3-Methyl-2-oxopentanoic acid <=> [Dihydrolipoyllysine-residue (2-methylpropanoyl)transferase] S-(2-methylbutanoyl)dihydrolipoyllysine. (S)-3-Methyl-2-oxopentanoic acid + Enzyme N6-(lipoyl)lysine <=> [Dihydrolipoyllysine-residue (2-methylpropanoyl)transferase] S-(2-methylbutanoyl)dihydrolipoyllysine + CO2 (R04225, EC 1.2.4.4). Catalysed by 2-oxoisovalerate dehydrogenase E1 component subunit alpha: HR49_09005; 2-oxoisovalerate dehydrogenase E1 component subunit beta: HR49_09010.
(S)-2-Methylbutanoyl-CoA <=> [Dihydrolipoyllysine-residue (2-methylpropanoyl)transferase] S-(2-methylbutanoyl)dihydrolipoyllysine. (S)-2-Methylbutanoyl-CoA + Enzyme N6-(dihydrolipoyl)lysine <=> CoA + [Dihydrolipoyllysine-residue (2-methylpropanoyl)transferase] S-(2-methylbutanoyl)dihydrolipoyllysine (R03174, EC 2.3.1.168). Catalysed by 2-oxoisovalerate dehydrogenase E2 component (dihydrolipoyl transacylase): HR49_09015.
D-Fructose <=> D-Fructose 6-phosphate. ATP + D-Fructose <=> ADP + D-Fructose 6-phosphate (R00760, EC 2.7.1.4). Catalysed by fructokinase: HR49_15080, HR49_23140.
D-Fructose 1-phosphate <=> Glycerone phosphate. D-Fructose 1-phosphate <=> Glycerone phosphate + D-Glyceraldehyde (R02568, EC 4.1.2.13). Catalysed by fructose-bisphosphate aldolase, class II: HR49_21115.
beta-D-Glucose <=> beta-D-Glucose 6-phosphate. ATP + beta-D-Glucose <=> ADP + beta-D-Glucose 6-phosphate (R01600, EC 2.7.1.2). Catalysed by glucokinase: HR49_19870.
CTP <=> CMP. CTP + H2O <=> CMP + Diphosphate (R00515, EC 3.6.1.-). Catalysed by nucleoside triphosphate pyrophosphatase: HR49_07135.
CMP <=> Cytidine. CMP + H2O <=> Cytidine + Orthophosphate (R00511, EC 3.1.3.5). Catalysed by 5'-nucleotidase: HR49_05155.
Cytidine <=> Uridine. Cytidine + H2O <=> Uridine + Ammonia (R01878, EC 3.5.4.5). Catalysed by cytidine deaminase: HR49_04125, HR49_07970.
Uracil <=> Pseudouridine 5'-phosphate. Uracil + D-Ribose 5-phosphate <=> Pseudouridine 5'-phosphate + H2O (R01055, EC 4.2.1.70). Catalysed by pseudouridylate synthase: HR49_07345.
Cytidine <=> Cytosine. Cytidine + Orthophosphate <=> Cytosine + alpha-D-Ribose 1-phosphate (R02296, EC 2.4.2.2). Catalysed by pyrimidine-nucleoside phosphorylase: deoA.
CMP <=> Cytidine. ATP + Cytidine <=> ADP + CMP (R00513, EC 2.7.1.48). Catalysed by uridine kinase: HR49_07560.
CMP <=> Cytidine. UTP + Cytidine <=> UDP + CMP (R00516). Catalysed by uridine kinase: HR49_07560.
CMP <=> Cytidine. GTP + Cytidine <=> GDP + CMP (R00517, EC 2.7.1.48). Catalysed by uridine kinase: HR49_07560.
CMP <=> Cytidine. dATP + Cytidine <=> dADP + CMP (R01548). Catalysed by uridine kinase: HR49_07560.
CMP <=> Cytidine. dGTP + Cytidine <=> dGDP + CMP (R02091). Catalysed by uridine kinase: HR49_07560.
CMP <=> Cytidine. dCTP + Cytidine <=> dCDP + CMP (R02371). Catalysed by uridine kinase: HR49_07560.
CMP <=> Cytidine. dUTP + Cytidine <=> dUDP + CMP (R02372). Catalysed by uridine kinase: HR49_07560.
CDP <=> CMP. ATP + CMP <=> ADP + CDP (R00512, EC 2.7.4.25). Catalysed by CMP/dCMP kinase: HR49_16680.
dUDP <=> dUMP. ATP + dUMP <=> ADP + dUDP (R02098, EC 2.7.4.9). Catalysed by dTMP kinase: HR49_01110, HR49_23620.
dUMP <=> dCMP. dCMP + H2O <=> dUMP + Ammonia (R01663, EC 3.5.4.12). Catalysed by dCMP deaminase: HR49_07645.
L-Lysine <=> L-2-Aminoadipate 6-semialdehyde. L-Lysine + NAD+ + H2O <=> L-2-Aminoadipate 6-semialdehyde + NADH + Ammonia + H+ (R00446, EC 1.4.1.18). Catalysed by lysine 6-dehydrogenase: HR49_21770.
Glutaryl-CoA <=> Glutaconyl-1-CoA. Glutaryl-CoA + Acceptor <=> Glutaconyl-1-CoA + Reduced acceptor (R05579, EC 1.3.99.32). Catalysed by glutaryl-CoA dehydrogenase (non-decarboxylating): HR49_21765.
D-Lysine <=> 6-Amino-2-oxohexanoate. D-Lysine + 2-Oxo acid <=> 6-Amino-2-oxohexanoate + D-Amino acid (R02851, EC 2.6.1.21). Catalysed by D-alanine transaminase: HR49_06065.
L-Serine <=> D-Serine (R00589, EC 5.1.1.10). Catalysed by amino-acid racemase: HR49_14870.
D-Serine <=> Pyruvate. D-Serine <=> Pyruvate + Ammonia (R00221, EC 4.3.1.18). Catalysed by D-serine dehydratase: HR49_09170, HR49_15410.
L-Serine <=> Dehydroalanine. L-Serine <=> Dehydroalanine + H2O (R00590, EC 4.3.1.17). Catalysed by L-serine dehydratase: HR49_18700, HR49_18705.
L-Serine <=> 5,10-Methylenetetrahydromethanopterin. L-Serine + 5,6,7,8-Tetrahydromethanopterin <=> 5,10-Methylenetetrahydromethanopterin + Glycine + H2O (R09099, EC 2.1.2.1). Catalysed by glycine hydroxymethyltransferase: HR49_21005.
Chitobiose <=> N-Acetyl-D-glucosamine. Chitobiose + H2O <=> 2 N-Acetyl-D-glucosamine (R00022, EC 3.2.1.52). Catalysed by beta-N-acetylhexosaminidase: HR49_14150.
Uroporphyrinogen I <=> Coproporphyrinogen I. Uroporphyrinogen I <=> Coproporphyrinogen I + 4 CO2 (R04972, EC 4.1.1.37). Catalysed by uroporphyrinogen decarboxylase: HR49_04375.
Heme <=> Heme O. Heme + H2O + trans,trans-Farnesyl diphosphate <=> Heme O + Diphosphate (R07411, EC 2.5.1.141). Catalysed by heme o synthase: HR49_08240, HR49_19225.
Heme O <=> Heme A. Heme O + H2O + 2 Acceptor <=> Heme A + 2 Reduced acceptor (R07412, EC 1.17.99.9). Catalysed by heme a synthase: HR49_19230.
Hydroxyproline <=> L-1-Pyrroline-3-hydroxy-5-carboxylate. Hydroxyproline + NAD+ <=> L-1-Pyrroline-3-hydroxy-5-carboxylate + NADH + H+ (R03291, EC 1.5.1.2). Catalysed by pyrroline-5-carboxylate reductase: HR49_09450.
Hydroxyproline <=> L-1-Pyrroline-3-hydroxy-5-carboxylate. Hydroxyproline + NADP+ <=> L-1-Pyrroline-3-hydroxy-5-carboxylate + NADPH + H+ (R03293, EC 1.5.1.2). Catalysed by pyrroline-5-carboxylate reductase: HR49_09450.
L-Proline <=> D-Proline (R01255, EC 5.1.1.4). Catalysed by proline racemase: HR49_02795, HR49_02800.
alpha-D-Ribose 1-phosphate <=> D-Ribose 5-phosphate (R01057, EC 5.4.2.7). Catalysed by phosphopentomutase: HR49_17690.
UMP <=> UTP. UTP + H2O <=> UMP + Diphosphate (R00662, EC 3.6.1.-). Catalysed by nucleoside triphosphate pyrophosphatase: HR49_07135.
UMP <=> Uridine. UMP + H2O <=> Uridine + Orthophosphate (R00963, EC 3.1.3.5). Catalysed by 5'-nucleotidase: HR49_05155.
UMP <=> Uracil. UMP + Diphosphate <=> Uracil + 5-Phospho-alpha-D-ribose 1-diphosphate (R00966, EC 2.4.2.9). Catalysed by uracil phosphoribosyltransferase: upp (HR49_20995); pyrimidine operon attenuation protein / uracil phosphoribosyltransferase: HR49_18930.
UMP <=> Uridine. UTP + Uridine <=> UDP + UMP (R00967). Catalysed by uridine kinase: HR49_07560.
UMP <=> Uridine. GTP + Uridine <=> GDP + UMP (R00968, EC 2.7.1.48). Catalysed by uridine kinase: HR49_07560.
UMP <=> Uridine. ITP + Uridine <=> IDP + UMP (R00970). Catalysed by uridine kinase: HR49_07560.
UMP <=> Uridine. dGTP + Uridine <=> dGDP + UMP (R01880). Catalysed by uridine kinase: HR49_07560.
UMP <=> Uridine. dTTP + Uridine <=> dTDP + UMP (R02097). Catalysed by uridine kinase: HR49_07560.
UMP <=> Uridine. dCTP + Uridine <=> dCDP + UMP (R02327). Catalysed by uridine kinase: HR49_07560.
UMP <=> Uridine. dUTP + Uridine <=> dUDP + UMP (R02332). Catalysed by uridine kinase: HR49_07560.
Thiamin diphosphate <=> Thiamin monophosphate. Thiamin diphosphate + H2O <=> Thiamin monophosphate + Orthophosphate (R00615, EC 3.6.1.-). Catalysed by ribosome biogenesis GTPase / thiamine phosphate phosphatase: HR49_02060, HR49_18760.
Thiamin diphosphate <=> Thiamin triphosphate. Thiamin diphosphate + ADP <=> Thiamin triphosphate + AMP (R11319, EC 2.7.4.3). Catalysed by adenylate kinase: HR49_00995.
Inositol 1-phosphate <=> myo-Inositol. Inositol 1-phosphate + H2O <=> myo-Inositol + Orthophosphate (R01185, EC 3.1.3.25). Catalysed by myo-inositol-1(or 4)-monophosphatase: HR49_19300.
Links Menaquinol and Menaquinone. 2 Menaquinol + Oxygen + n H+ <=> 2 Menaquinone + 2 H2O + n H+ (R09492, EC 7.1.1.5). Catalysed by cytochrome aa3-600 menaquinol oxidase subunit II: HR49_07015, HR49_12295; cytochrome aa3-600 menaquinol oxidase subunit I: HR49_07010, HR49_12300; cytochrome aa3-600 menaquinol oxidase subunit III: HR49_07005, HR49_12305; cytochrome aa3-600 menaquinol oxidase subunit IV: HR49_07000, HR49_12310.
Menaquinone <=> Menaquinol. Menaquinone + H+ + NADH <=> Menaquinol + NAD+ (R02964, EC 1.6.5.2). Catalysed by NAD(P)H dehydrogenase (quinone): HR49_16170.
2-Polyprenyl-6-methoxy-1,4-benzoquinone <=> 2-Polyprenyl-3-methyl-6-methoxy-1,4-benzoquinone. 2-Polyprenyl-6-methoxy-1,4-benzoquinone + S-Adenosyl-L-methionine <=> 2-Polyprenyl-3-methyl-6-methoxy-1,4-benzoquinone + S-Adenosyl-L-homocysteine (R08774). Catalysed by demethylmenaquinone methyltransferase / 2-methoxy-6-polyprenyl-1,4-benzoquinol methylase: HR49_16620.
Links Ubiquinol and Ubiquinone. 2 Ubiquinol + Oxygen + 4 H+ <=> 2 Ubiquinone + 2 H2O + 4 H+ (R11325, EC 7.1.1.7). Catalysed by cytochrome bd ubiquinol oxidase subunit I: HR49_03490; cytochrome bd ubiquinol oxidase subunit II: HR49_03495.
Carboxynorspermidine <=> Norspermidine. Carboxynorspermidine <=> Norspermidine + CO2 (R09082, EC 4.1.1.96). Catalysed by carboxynorspermidine decarboxylase: HR49_09070.
meso-2,6-Diaminoheptanedioate <=> UDP-N-acetylmuramoyl-L-alanyl-gamma-D-glutamyl-meso-2,6-diaminopimelate. ATP + UDP-N-acetylmuramoyl-L-alanyl-D-glutamate + meso-2,6-Diaminoheptanedioate <=> ADP + Orthophosphate + UDP-N-acetylmuramoyl-L-alanyl-gamma-D-glutamyl-meso-2,6-diaminopimelate (R02788, EC 6.3.2.13). Catalysed by UDP-N-acetylmuramoyl-L-alanyl-D-glutamate--2,6-diaminopimelate ligase: HR49_19175.
UDP-N-acetylmuramoyl-L-alanyl-gamma-D-glutamyl-meso-2,6-diaminopimelate <=> UDP-N-acetylmuramoyl-L-alanyl-D-glutamyl-6-carboxy-L-lysyl-D-alanyl-D-alanine. ATP + UDP-N-acetylmuramoyl-L-alanyl-gamma-D-glutamyl-meso-2,6-diaminopimelate + D-Alanyl-D-alanine <=> ADP + Orthophosphate + UDP-N-acetylmuramoyl-L-alanyl-D-glutamyl-6-carboxy-L-lysyl-D-alanyl-D-alanine (R04617, EC 6.3.2.10). Catalysed by UDP-N-acetylmuramoyl-tripeptide--D-alanyl-D-alanine ligase: HR49_02615, HR49_14740, HR49_14745.
UDP-N-acetylmuramoyl-L-alanyl-D-glutamyl-6-carboxy-L-lysyl-D-alanyl-D-alanine <=> Undecaprenyl-diphospho-N-acetylmuramoyl-L-alanyl-D-glutamyl-meso-2,6-diaminopimeloyl-D-alanyl-D-alanine. UDP-N-acetylmuramoyl-L-alanyl-D-glutamyl-6-carboxy-L-lysyl-D-alanyl-D-alanine + di-trans,poly-cis-Undecaprenyl phosphate <=> UMP + Undecaprenyl-diphospho-N-acetylmuramoyl-L-alanyl-D-glutamyl-meso-2,6-diaminopimeloyl-D-alanyl-D-alanine (R05630, EC 2.7.8.13). Catalysed by phospho-N-acetylmuramoyl-pentapeptide-transferase: HR49_19050.
Undecaprenyl-diphospho-N-acetylmuramoyl-L-alanyl-D-glutamyl-meso-2,6-diaminopimeloyl-D-alanyl-D-alanine <=> Undecaprenyl-diphospho-N-acetylmuramoyl-(N-acetylglucosamine)-L-alanyl-D-glutamyl-meso-2,6-diaminopimeloyl-D-alanyl-D-alanine. Undecaprenyl-diphospho-N-acetylmuramoyl-L-alanyl-D-glutamyl-meso-2,6-diaminopimeloyl-D-alanyl-D-alanine + UDP-N-acetyl-alpha-D-glucosamine <=> Undecaprenyl-diphospho-N-acetylmuramoyl-(N-acetylglucosamine)-L-alanyl-D-glutamyl-meso-2,6-diaminopimeloyl-D-alanyl-D-alanine + UDP (R05032, EC 2.4.1.227). Catalysed by UDP-N-acetylglucosamine--N-acetylmuramyl-(pentapeptide) pyrophosphoryl-undecaprenol N-acetylglucosamine transferase: HR49_12725.
Cellulose <=> Cellodextrin. Cellulose + H2O <=> Cellulose + Cellodextrin (R11307, EC 3.2.1.4). Catalysed by endoglucanase: HR49_17190.
Cellodextrin <=> Cellobiose (R11308, EC 3.2.1.4). Catalysed by endoglucanase: HR49_17190.
D-Glucuronolactone <=> D-Glucarate. D-Glucuronolactone + NAD+ + 2 H2O <=> D-Glucarate + NADH + H+ (R02957, EC 1.2.1.3). Catalysed by aldehyde dehydrogenase (NAD+): HR49_02810, HR49_15140, HR49_19770.
2,5-Dioxopentanoate <=> 2-Oxoglutarate. 2,5-Dioxopentanoate + NAD+ + H2O <=> 2-Oxoglutarate + NADH + H+ (R11768, EC 1.2.1.-). Catalysed by alpha-ketoglutaric semialdehyde dehydrogenase: HR49_21775.
O-Succinyl-L-homoserine <=> 2-Oxobutanoate. O-Succinyl-L-homoserine + H2O <=> 2-Oxobutanoate + Succinate + Ammonia (R00999, EC 2.5.1.48). Catalysed by cystathionine gamma-synthase: HR49_09530.
O-Succinyl-L-homoserine <=> L-Homocysteine. O-Succinyl-L-homoserine + Hydrogen sulfide <=> L-Homocysteine + Succinate (R01288, EC 2.5.1.48). Catalysed by cystathionine gamma-synthase: HR49_09530.
Adenosyl cobyrinate hexaamide <=> Adenosyl cobinamide. Adenosyl cobyrinate hexaamide + (R)-1-Aminopropan-2-ol <=> Adenosyl cobinamide + H2O (R05226, EC 3.5.1.90). Catalysed by adenosylcobinamide hydrolase: HR49_14080.
Indole-3-acetaldehyde <=> Indole-3-acetate. Indole-3-acetaldehyde + NAD+ + H2O <=> Indole-3-acetate + NADH + H+ (R02678, EC 1.2.1.3). Catalysed by aldehyde dehydrogenase (NAD+): HR49_02810, HR49_15140, HR49_19770.
(Indol-3-yl)acetamide <=> Indole-3-acetate. (Indol-3-yl)acetamide + H2O <=> Indole-3-acetate + Ammonia (R03096, EC 3.5.1.4). Catalysed by amidase: HR49_04900.
3-Hydroxyanthranilate <=> Cinnavalininate. 2 3-Hydroxyanthranilate + 4 Oxygen <=> Cinnavalininate + 2 Superoxide + 2 Hydrogen peroxide + 2 H+ (R02670, EC 1.11.1.6). Catalysed by catalase: HR49_02990, HR49_04130, HR49_19785, HR49_22770.
Nicotinate D-ribonucleotide <=> Nicotinate. Nicotinate D-ribonucleotide + Diphosphate + ADP + Orthophosphate <=> Nicotinate + 5-Phospho-alpha-D-ribose 1-diphosphate + ATP + H2O + H+ (R01724, EC 6.3.4.21). Catalysed by nicotinate phosphoribosyltransferase: HR49_03170, HR49_22735.
Nicotinate D-ribonucleotide <=> Nicotinate D-ribonucleoside. Nicotinate D-ribonucleotide + H2O <=> Nicotinate D-ribonucleoside + Orthophosphate (R03346, EC 3.1.3.5). Catalysed by 5'-nucleotidase: HR49_05155.
Nicotinate D-ribonucleoside <=> Nicotinate. Nicotinate D-ribonucleoside + Orthophosphate <=> Nicotinate + alpha-D-Ribose 1-phosphate + H+ (R02295, EC 2.4.2.1). Catalysed by purine-nucleoside phosphorylase: HR49_12915, HR49_14140.
NAD+ <=> NADP+. ATP + NAD+ <=> ADP + NADP+ (R00104, EC 2.7.1.23). Catalysed by NAD+ kinase: ppnK (HR49_20020).
NAD+ <=> Nicotinamide. NAD+ + Histone N6-acetyl-L-lysine + H2O <=> Nicotinamide + Histone-L-lysine + O-Acetyl-ADP-ribose + H+ (R10633, EC 2.3.1.286). Catalysed by NAD-dependent protein deacetylase/lipoamidase: HR49_09945.
NAD+ <=> Nicotinamide. NAD+ + Protein N6-acetyl-L-lysine + H2O <=> Nicotinamide + Protein lysine + O-Acetyl-ADP-ribose + H+ (R10634, EC 2.3.1.286). Catalysed by NAD-dependent protein deacetylase/lipoamidase: HR49_09945.
dGDP <=> dGTP. dGTP + Pyruvate <=> dGDP + Phosphoenolpyruvate (R01858, EC 2.7.1.40). Catalysed by pyruvate kinase: HR49_06390.
dGDP <=> dGMP. ATP + dGMP <=> ADP + dGDP (R02090, EC 2.7.4.8). Catalysed by guanylate kinase: HR49_18810.
dCDP <=> dCMP. ATP + dCMP <=> ADP + dCDP (R01665, EC 2.7.4.25). Catalysed by CMP/dCMP kinase: HR49_16680.
4-Methyl-2-oxopentanoate <=> L-Leucine. L-Leucine + H2O + NAD+ <=> 4-Methyl-2-oxopentanoate + Ammonia + NADH + H+ (R01088, EC 1.4.1.9). Catalysed by leucine dehydrogenase: HR49_08995.
Links Enzyme N6-(lipoyl)lysine + 4-Methyl-2-oxopentanoate and [Dihydrolipoyllysine-residue (2-methylpropanoyl)transferase] S-(3-methylbutanoyl)dihydrolipoyllysine. 4-Methyl-2-oxopentanoate + Enzyme N6-(lipoyl)lysine <=> [Dihydrolipoyllysine-residue (2-methylpropanoyl)transferase] S-(3-methylbutanoyl)dihydrolipoyllysine + CO2 (R01702, EC 1.2.4.4). Catalysed by 2-oxoisovalerate dehydrogenase E1 component subunit alpha: HR49_09005; 2-oxoisovalerate dehydrogenase E1 component subunit beta: HR49_09010.
L-Alanine <=> Pyruvate. L-Alanine + NAD+ + H2O <=> Pyruvate + Ammonia + NADH + H+ (R00396, EC 1.4.1.1). Catalysed by alanine dehydrogenase: HR49_06335.
L-Alanine <=> D-Alanine (R00401, EC 5.1.1.1). Catalysed by alanine racemase: HR49_02660.
2,3-Dihydroxytoluene <=> 2-Hydroxy-6-keto-2,4-heptadienoate. 2,3-Dihydroxytoluene + Oxygen <=> 2-Hydroxy-6-keto-2,4-heptadienoate (R04089, EC 1.13.11.2). Catalysed by catechol 2,3-dioxygenase: HR49_04155.
Formate <=> CO2. Formate + NAD+ <=> H+ + CO2 + NADH (R00519, EC 1.17.1.9). Catalysed by formate dehydrogenase major subunit: HR49_09860.
Formate <=> Oxalate. Oxalate <=> Formate + CO2 (R00522, EC 4.1.1.2). Catalysed by oxalate decarboxylase: HR49_11340.
L-Citrulline <=> L-Arginine. L-Arginine + H2O <=> L-Citrulline + Ammonia (R00552, EC 3.5.3.6). Catalysed by arginine deiminase: HR49_16190.
N(omega)-Hydroxyarginine <=> Nitric oxide. 2 N(omega)-Hydroxyarginine + Reduced flavodoxin + 2 Oxygen <=> 2 L-Citrulline + 2 Nitric oxide + Oxidized flavodoxin + 2 H2O (R11713, EC 1.14.14.47). Catalysed by nitric-oxide synthase, bacterial: HR49_22620.
4-Guanidinobutanamide <=> 4-Guanidinobutanoate. 4-Guanidinobutanamide + H2O <=> 4-Guanidinobutanoate + Ammonia (R03180, EC 3.5.1.4). Catalysed by amidase: HR49_04900.
L-Arginine <=> D-Arginine (R00567, EC 5.1.1.10). Catalysed by amino-acid racemase: HR49_14870.
D-Arginine <=> 5-Guanidino-2-oxopentanoate. D-Arginine + 2-Oxo acid <=> 5-Guanidino-2-oxopentanoate + D-Amino acid (R02924, EC 2.6.1.21). Catalysed by D-alanine transaminase: HR49_06065.
L-Arginine <=> N(omega)-Hydroxyarginine. 2 L-Arginine + 2 Reduced flavodoxin + 2 Oxygen <=> 2 N(omega)-Hydroxyarginine + 2 Oxidized flavodoxin + 2 H2O (R11712, EC 1.14.14.47). Catalysed by nitric-oxide synthase, bacterial: HR49_22620.
L-Citrulline <=> L-Arginine. 2 L-Arginine + 3 Reduced flavodoxin + 4 Oxygen <=> 2 L-Citrulline + 2 Nitric oxide + 3 Oxidized flavodoxin + 4 H2O (R11711, EC 1.14.14.47). Catalysed by nitric-oxide synthase, bacterial: HR49_22620.
Indole <=> L-Tryptophan. L-Serine + Indole <=> L-Tryptophan + H2O (R00674, EC 4.2.1.20). Catalysed by tryptophan synthase alpha chain: HR49_07315; tryptophan synthase beta chain: HR49_07310, HR49_21380.
Pyridoxamine phosphate <=> Pyridoxamine. ATP + Pyridoxamine <=> ADP + Pyridoxamine phosphate (R02493, EC 2.7.1.35). Catalysed by pyridoxine kinase: HR49_04925, HR49_21330.
D-Gluconic acid <=> 6-Phospho-D-gluconate. ATP + D-Gluconic acid <=> ADP + 6-Phospho-D-gluconate (R01737, EC 2.7.1.12). Catalysed by gluconokinase: HR49_00360.
O-Phospho-L-serine <=> L-Cysteine. O-Phospho-L-serine + Hydrogen sulfide <=> L-Cysteine + Orthophosphate (R07274, EC 2.5.1.47). Catalysed by cysteine synthase: HR49_23385.
Androstenedione <=> Androsta-1,4-diene-3,17-dione. Androstenedione + Acceptor <=> Androsta-1,4-diene-3,17-dione + Reduced acceptor (R09884, EC 1.3.99.4). Catalysed by 3-oxosteroid 1-dehydrogenase: HR49_04970.
Thymine <=> Thymidine. Thymidine + Orthophosphate <=> Thymine + 2-Deoxy-D-ribose 1-phosphate (R01570, EC 2.4.2.2). Catalysed by pyrimidine-nucleoside phosphorylase: deoA.
Thymidine <=> dTMP. ATP + Thymidine <=> ADP + dTMP (R01567, EC 2.7.1.21). Catalysed by thymidine kinase: HR49_21055.
dTTP <=> dTMP. dTTP + H2O <=> dTMP + Diphosphate (R11323, EC 3.6.1.-). Catalysed by nucleoside triphosphate pyrophosphatase: HR49_07135.
Thymidine <=> dTMP. dTMP + H2O <=> Thymidine + Orthophosphate (R01569, EC 3.1.3.5). Catalysed by 5'-nucleotidase: HR49_05155.
7,8-Diaminononanoate <=> 8-Amino-7-(carboxyamino)nonanoate. 7,8-Diaminononanoate + CO2 <=> 8-Amino-7-(carboxyamino)nonanoate (R12933, EC 6.3.3.3). Catalysed by dethiobiotin synthetase: HR49_09125.
3-Hydroxypimeloyl-CoA <=> 3-Oxopimeloyl-CoA. 3-Hydroxypimeloyl-CoA + NAD+ <=> 3-Oxopimeloyl-CoA + NADH + H+ (R05305, EC 1.1.1.35). Catalysed by 3-hydroxyacyl-CoA dehydrogenase: HR49_05035.
3-Oxopimeloyl-CoA <=> Glutaryl-CoA. 3-Oxopimeloyl-CoA + CoA <=> Glutaryl-CoA + Acetyl-CoA (R05586, EC 2.3.1.16). Catalysed by acetyl-CoA acyltransferase: HR49_05040, HR49_16605.
Biotin <=> Biotinyl-5'-AMP. ATP + Biotin <=> Diphosphate + Biotinyl-5'-AMP (R01074, EC 6.3.4.15). Catalysed by BirA family transcriptional regulator, biotin operon repressor / biotin---[acetyl-CoA-carboxylase] ligase: HR49_16480.
Biotinyl-5'-AMP <=> Holo-[carboxylase]. Biotinyl-5'-AMP + Apo-[carboxylase] <=> AMP + Holo-[carboxylase] (R05145, EC 6.3.4.15). Catalysed by BirA family transcriptional regulator, biotin operon repressor / biotin---[acetyl-CoA-carboxylase] ligase: HR49_16480.
Allantoate <=> (S)-Ureidoglycine. Allantoate + H2O <=> (S)-Ureidoglycine + Ammonia + CO2 (R02423, EC 3.5.3.9). Catalysed by allantoate deiminase: HR49_01605, HR49_12225.
(S)-Ureidoglycine <=> (S)-Ureidoglycolate. (S)-Ureidoglycine + H2O <=> (S)-Ureidoglycolate + Ammonia (R05554, EC 3.5.3.26). Catalysed by (S)-ureidoglycine aminohydrolase: HR49_12220.
Urea <=> HCO3-. Urea + 2 H2O <=> HCO3- + 2 Ammonia (R13420, EC 3.5.1.5). Catalysed by urease subunit alpha: ureC (HR49_13090); urease subunit beta: HR49_13095; urease subunit gamma: HR49_13100.
HCO3- <=> CO2. HCO3- + H+ <=> CO2 + H2O (R10092, EC 4.2.1.1). Catalysed by carbonic anhydrase: HR49_03750.
(S)-Ureidoglycolate <=> Oxalureate. (S)-Ureidoglycolate + NAD+ <=> Oxalureate + NADH + H+ (R02935, EC 1.1.1.350). Catalysed by ureidoglycolate dehydrogenase (NAD+): HR49_12215.
(S)-Ureidoglycolate <=> Oxalureate. (S)-Ureidoglycolate + NADP+ <=> Oxalureate + NADPH + H+ (R02936, EC 1.1.1.154). Catalysed by ureidoglycolate dehydrogenase (NAD+): HR49_12215.
Starch <=> Dextrin. Starch <=> Dextrin + Maltose (R02112, EC 3.2.1.133). Catalysed by cyclomaltodextrinase / maltogenic alpha-amylase / neopullulanase: HR49_20125.
Cyclomaltodextrin <=> Maltodextrin. Cyclomaltodextrin + H2O <=> Maltodextrin (R03122, EC 3.2.1.54). Catalysed by cyclomaltodextrinase / maltogenic alpha-amylase / neopullulanase: HR49_20125.
Maltodextrin <=> Maltose. Maltodextrin + H2O <=> Maltose (R11262, EC 3.2.1.133). Catalysed by cyclomaltodextrinase / maltogenic alpha-amylase / neopullulanase: HR49_20125.
Tetrahydrobiopterin <=> 7,8-Dihydrobiopterin. Tetrahydrobiopterin + NADP+ <=> 7,8-Dihydrobiopterin + NADPH + H+ (R11765, EC 1.5.1.3). Catalysed by dihydrofolate reductase: HR49_12970.
L-2,4-Diaminobutanoate <=> 1,3-Diaminopropane. L-2,4-Diaminobutanoate <=> 1,3-Diaminopropane + CO2 (R07650, EC 4.1.1.86). Catalysed by L-2,4-diaminobutyrate decarboxylase: HR49_07820.
Reduced FMN <=> FMN. Reduced FMN + NADP+ <=> FMN + NADPH + H+ (R05706, EC 1.5.1.38). Catalysed by FMN reductase: HR49_09425, HR49_19775, HR49_21630; FMN reductase (NADPH): HR49_21860.
S-(Hydroxymethyl)glutathione <=> S-Formylglutathione. S-(Hydroxymethyl)glutathione + NAD+ <=> S-Formylglutathione + NADH + H+ (R06983, EC 1.1.1.284). Catalysed by S-(hydroxymethyl)glutathione dehydrogenase / alcohol dehydrogenase: HR49_12015, HR49_13475.
S-Formylglutathione <=> Formate. S-Formylglutathione + H2O <=> Formate + Glutathione (R00527, EC 3.1.2.12). Catalysed by S-formylglutathione hydrolase: HR49_12010.
Molybdoenzyme molybdenum cofactor <=> Guanylyl molybdenum cofactor. Molybdoenzyme molybdenum cofactor + GTP <=> Guanylyl molybdenum cofactor + Diphosphate (R11581, EC 2.7.7.77). Catalysed by molybdenum cofactor guanylyltransferase: HR49_09885.
5-Oxoproline <=> L-Glutamate. ATP + 5-Oxoproline + 2 H2O <=> ADP + Orthophosphate + L-Glutamate (R00251, EC 3.5.2.9). Catalysed by 5-oxoprolinase (ATP-hydrolysing) subunit A: HR49_15485; 5-oxoprolinase (ATP-hydrolysing) subunit C: HR49_15490.
Propanoate <=> Propanoyl-CoA. ATP + Propanoate + CoA <=> AMP + Diphosphate + Propanoyl-CoA (R00925, EC 6.2.1.1). Catalysed by acetyl-CoA synthetase: HR49_01185, HR49_06175, HR49_06305.
D-Tagatose 6-phosphate <=> D-Tagatose 1,6-bisphosphate. D-Tagatose 6-phosphate + ATP <=> D-Tagatose 1,6-bisphosphate + ADP (R03236, EC 2.7.1.11). Catalysed by 6-phosphofructokinase 1: HR49_06385.
D-Tagatose 1,6-bisphosphate <=> D-Glyceraldehyde 3-phosphate. D-Tagatose 1,6-bisphosphate <=> Glycerone phosphate + D-Glyceraldehyde 3-phosphate (R01069, EC 4.1.2.40). Catalysed by tagatose 1,6-diphosphate aldolase GatY/KbaY: kbaY (HR49_19885).
D-Tagatose 6-phosphate <=> D-Tagatose 1,6-bisphosphate. CTP + D-Tagatose 6-phosphate <=> CDP + D-Tagatose 1,6-bisphosphate (R03237, EC 2.7.1.11). Catalysed by 6-phosphofructokinase 1: HR49_06385.
D-Tagatose 6-phosphate <=> D-Tagatose 1,6-bisphosphate. UTP + D-Tagatose 6-phosphate <=> UDP + D-Tagatose 1,6-bisphosphate (R03238, EC 2.7.1.11). Catalysed by 6-phosphofructokinase 1: HR49_06385.
D-Tagatose 6-phosphate <=> D-Tagatose 1,6-bisphosphate. ITP + D-Tagatose 6-phosphate <=> IDP + D-Tagatose 1,6-bisphosphate (R03239, EC 2.7.1.11). Catalysed by 6-phosphofructokinase 1: HR49_06385.
myo-Inositol 4-phosphate <=> myo-Inositol. myo-Inositol 4-phosphate + H2O <=> myo-Inositol + Orthophosphate (R01186, EC 3.1.3.25). Catalysed by myo-inositol-1(or 4)-monophosphatase: HR49_19300.
Agmatine <=> N-Carbamoylputrescine. Agmatine + H2O <=> N-Carbamoylputrescine + Ammonia (R01416, EC 3.5.3.12). Catalysed by agmatine deiminase: HR49_07740.
4-Aminobutyraldehyde <=> 4-Aminobutanoate. 4-Aminobutyraldehyde + NADP+ + H2O <=> 4-Aminobutanoate + NADPH + H+ (R01986, EC 1.2.1.3). Catalysed by aldehyde dehydrogenase (NAD+): HR49_02810, HR49_15140, HR49_19770.
4-Aminobutyraldehyde <=> 4-Aminobutanoate. 4-Aminobutyraldehyde + NAD+ + H2O <=> 4-Aminobutanoate + NADH + H+ (R02549, EC 1.2.1.3). Catalysed by aldehyde dehydrogenase (NAD+): HR49_02810, HR49_15140, HR49_19770.
Putrescine <=> N-Acetylputrescine. Acetyl-CoA + Putrescine <=> CoA + N-Acetylputrescine (R01154, EC 2.3.1.57). Catalysed by diamine N-acetyltransferase: HR49_01720, HR49_01730, HR49_23110.
Carboxyspermidine <=> Spermidine. Carboxyspermidine <=> Spermidine + CO2 (R09081, EC 4.1.1.96). Catalysed by carboxynorspermidine decarboxylase: HR49_09070.

The pathway described above: Metabolic pathways - Lysinibacillus fusiformis
KEGG pathway lfu01100
